A KEGG organism pathway
Organism: Monosiga brevicollis (Eukaryotes > Protists > other Opisthokonta > Choanoflagellates) (part 3 of 8)
Genes are placed on KEGG's reference pathway by orthology. The organism may not use every step.

## Reaction sequence 42 (genes listed for only part of it)
(4) L-2-Aminoadipate <=> 2-Oxoadipate. L-2-Aminoadipate + 2-Oxoglutarate <=> 2-Oxoadipate + L-Glutamate (R01939, EC 2.6.1.39). Catalysed by kynurenine/2-aminoadipate aminotransferase: MONBRDRAFT_33510.
(5) 2-Oxoadipate + Enzyme N6-(lipoyl)lysine => [Dihydrolipoyllysine-residue succinyltransferase] S-glutaryldihydrolipoyllysine. Reaction R01940 or R13166 then R13167. No gene is listed for this step.
(6) [Dihydrolipoyllysine-residue succinyltransferase] S-glutaryldihydrolipoyllysine => Glutaryl-CoA. Glutaryl-CoA + Enzyme N6-(dihydrolipoyl)lysine <=> CoA + [Dihydrolipoyllysine-residue succinyltransferase] S-glutaryldihydrolipoyllysine (R02571, EC 2.3.1.61). Catalysed by 2-oxoglutarate dehydrogenase E2 component (dihydrolipoamide succinyltransferase): MONBRDRAFT_21129.
* Alternative to steps 5-6: 2-Oxoadipate <=> Glutaryl-CoA. 2-Oxoadipate + CoA + NAD+ <=> Glutaryl-CoA + CO2 + NADH + H+ (R01933, EC 1.2.1.-). Catalysed by dihydrolipoyl dehydrogenase: MONBRDRAFT_38992; 2-oxoglutarate dehydrogenase E2 component (dihydrolipoamide succinyltransferase): MONBRDRAFT_21129.
(7) New starting compound: Enzyme N6-(dihydrolipoyl)lysine <=> Enzyme N6-(lipoyl)lysine. Reaction R07618 (MONBRDRAFT_38992), as in step 4 of reaction sequence 5.
(8) From the product of step 6: Glutaryl-CoA <=> Crotonoyl-CoA. Glutaryl-CoA + Electron-transferring flavoprotein <=> Crotonoyl-CoA + Reduced electron-transferring flavoprotein + CO2 (R02488, EC 1.3.8.6). Catalysed by glutaryl-CoA dehydrogenase: MONBRDRAFT_32637.
(9) Crotonoyl-CoA <=> (S)-3-Hydroxybutanoyl-CoA. Reaction R03026 (MONBRDRAFT_18132, MONBRDRAFT_10361), as in step 26 of reaction sequence 1.
(10) (S)-3-Hydroxybutanoyl-CoA <=> Acetoacetyl-CoA. Reaction R01975 (MONBRDRAFT_34126), as in step 27 of reaction sequence 1.

## Reaction sequence 43 (genes listed for only part of it)
(1) 5-Phospho-alpha-D-ribose 1-diphosphate + L-Glutamine <=> 5-Phosphoribosylamine. 5-Phosphoribosylamine + Diphosphate + L-Glutamate <=> L-Glutamine + 5-Phospho-alpha-D-ribose 1-diphosphate + H2O (R01072, EC 2.4.2.14). Catalysed by amidophosphoribosyltransferase: MONBRDRAFT_29823.
(2) 5-Phosphoribosylamine <=> 5'-Phosphoribosylglycinamide. ATP + 5-Phosphoribosylamine + Glycine <=> ADP + Orthophosphate + 5'-Phosphoribosylglycinamide (R04144, EC 6.3.4.13). Catalysed by phosphoribosylamine--glycine ligase / phosphoribosylglycinamide formyltransferase / phosphoribosylformylglycinamidine cyclo-ligase: MONBRDRAFT_21490.
(3) 5'-Phosphoribosylglycinamide <=> 5'-Phosphoribosyl-N-formylglycinamide. 10-Formyltetrahydrofolate + 5'-Phosphoribosylglycinamide <=> Tetrahydrofolate + 5'-Phosphoribosyl-N-formylglycinamide (R04325, EC 2.1.2.2). Catalysed by phosphoribosylamine--glycine ligase / phosphoribosylglycinamide formyltransferase / phosphoribosylformylglycinamidine cyclo-ligase: MONBRDRAFT_21490.
(4) 5'-Phosphoribosyl-N-formylglycinamide <=> 2-(Formamido)-N1-(5'-phosphoribosyl)acetamidine. ATP + 5'-Phosphoribosyl-N-formylglycinamide + L-Glutamine + H2O <=> ADP + Orthophosphate + 2-(Formamido)-N1-(5'-phosphoribosyl)acetamidine + L-Glutamate (R04463, EC 6.3.5.3). Catalysed by phosphoribosylformylglycinamidine synthase: MONBRDRAFT_18981.
(5) 2-(Formamido)-N1-(5'-phosphoribosyl)acetamidine <=> Aminoimidazole ribotide. ATP + 2-(Formamido)-N1-(5'-phosphoribosyl)acetamidine <=> ADP + Orthophosphate + Aminoimidazole ribotide (R04208, EC 6.3.3.1). Catalysed by phosphoribosylamine--glycine ligase / phosphoribosylglycinamide formyltransferase / phosphoribosylformylglycinamidine cyclo-ligase: MONBRDRAFT_21490.
(6) Aminoimidazole ribotide <=> 5-Carboxyamino-1-(5-phospho-D-ribosyl)imidazole. Reaction R07404. No gene is listed for this step.
(7) 5-Carboxyamino-1-(5-phospho-D-ribosyl)imidazole <=> 1-(5-Phospho-D-ribosyl)-5-amino-4-imidazolecarboxylate. Reaction R07405. No gene is listed for this step.
* Alternative to steps 6-7: Aminoimidazole ribotide <=> 1-(5-Phospho-D-ribosyl)-5-amino-4-imidazolecarboxylate. 1-(5-Phospho-D-ribosyl)-5-amino-4-imidazolecarboxylate <=> Aminoimidazole ribotide + CO2 (R04209, EC 4.1.1.21). Catalysed by phosphoribosylaminoimidazole carboxylase / phosphoribosylaminoimidazole-succinocarboxamide synthase: MONBRDRAFT_34384; phosphoribosylaminoimidazole carboxylase: MONBRDRAFT_9068.
(8) 1-(5-Phospho-D-ribosyl)-5-amino-4-imidazolecarboxylate <=> 1-(5'-Phosphoribosyl)-5-amino-4-(N-succinocarboxamide)-imidazole. ATP + 1-(5-Phospho-D-ribosyl)-5-amino-4-imidazolecarboxylate + L-Aspartate <=> ADP + Orthophosphate + 1-(5'-Phosphoribosyl)-5-amino-4-(N-succinocarboxamide)-imidazole (R04591, EC 6.3.2.6). Catalysed by phosphoribosylaminoimidazole carboxylase / phosphoribosylaminoimidazole-succinocarboxamide synthase: MONBRDRAFT_34384.
(9) 1-(5'-Phosphoribosyl)-5-amino-4-(N-succinocarboxamide)-imidazole <=> 1-(5'-Phosphoribosyl)-5-amino-4-imidazolecarboxamide. Reaction R04559. No gene is listed for this step.
(10) 1-(5'-Phosphoribosyl)-5-amino-4-imidazolecarboxamide <=> 1-(5'-Phosphoribosyl)-5-formamido-4-imidazolecarboxamide. 10-Formyltetrahydrofolate + 1-(5'-Phosphoribosyl)-5-amino-4-imidazolecarboxamide <=> Tetrahydrofolate + 1-(5'-Phosphoribosyl)-5-formamido-4-imidazolecarboxamide (R04560, EC 2.1.2.3). Catalysed by phosphoribosylaminoimidazolecarboxamide formyltransferase / IMP cyclohydrolase: MONBRDRAFT_18908.
(11) 1-(5'-Phosphoribosyl)-5-formamido-4-imidazolecarboxamide <=> IMP. IMP + H2O <=> 1-(5'-Phosphoribosyl)-5-formamido-4-imidazolecarboxamide (R01127, EC 3.5.4.10). Catalysed by phosphoribosylaminoimidazolecarboxamide formyltransferase / IMP cyclohydrolase: MONBRDRAFT_18908.

## Reaction sequence 44 (genes listed for only part of it)
(1) Dolichyl phosphate <=> N-Acetyl-D-glucosaminyldiphosphodolichol. UDP-N-acetyl-alpha-D-glucosamine + Dolichyl phosphate <=> UMP + N-Acetyl-D-glucosaminyldiphosphodolichol (R05969, EC 2.7.8.15). Catalysed by UDP-N-acetylglucosamine--dolichyl-phosphate N-acetylglucosaminephosphotransferase: MONBRDRAFT_18170.
(2) N-Acetyl-D-glucosaminyldiphosphodolichol <=> N,N'-Chitobiosyldiphosphodolichol. UDP-N-acetyl-D-glucosamine + N-Acetyl-D-glucosaminyldiphosphodolichol <=> UDP + N,N'-Chitobiosyldiphosphodolichol (R05970, EC 2.4.1.141). Catalysed by beta-1,4-N-acetylglucosaminyltransferase: MONBRDRAFT_13897; beta-1,4-N-acetylglucosaminyltransferase: MONBRDRAFT_28936.
(3) N,N'-Chitobiosyldiphosphodolichol <=> (GlcNAc)2 (Man)1 (PP-Dol)1. GDP-D-mannose + N,N'-Chitobiosyldiphosphodolichol <=> GDP + G00003 (R05972, EC 2.4.1.142). Catalysed by beta-1,4-mannosyltransferase: MONBRDRAFT_29828.
(4) (GlcNAc)2 (Man)1 (PP-Dol)1 <=> (GlcNAc)2 (Man)2 (PP-Dol)1. Reaction R05973. No gene is listed for this step.
(5) (GlcNAc)2 (Man)2 (PP-Dol)1 <=> (GlcNAc)2 (Man)3 (PP-Dol)1. Reaction R06238. No gene is listed for this step.
(6) (GlcNAc)2 (Man)3 (PP-Dol)1 <=> (GlcNAc)2 (Man)4 (PP-Dol)1. G00005 + GDP-D-mannose <=> G10526 + GDP (R06127, EC 2.4.1.131). Catalysed by alpha-1,2-mannosyltransferase: MONBRDRAFT_27085.
(7) (GlcNAc)2 (Man)4 (PP-Dol)1 <=> (GlcNAc)2 (Man)5 (PP-Dol)1. G10526 + GDP-D-mannose <=> G00006 + GDP (R06128, EC 2.4.1.131). Catalysed by alpha-1,2-mannosyltransferase: MONBRDRAFT_27085.
(8) (GlcNAc)2 (Man)5 (PP-Dol)1 <=> (GlcNAc)2 (Man)6 (PP-Dol)1. Dolichyl phosphate D-mannose + G00006 <=> Dolichyl phosphate + G10595 (R06258, EC 2.4.1.258). Catalysed by alpha-1,3-mannosyltransferase: MONBRDRAFT_38469.
(9) (GlcNAc)2 (Man)6 (PP-Dol)1 <=> (GlcNAc)2 (Man)7 (PP-Dol)1. Dolichyl phosphate D-mannose + G10595 <=> Dolichyl phosphate + G10596 (R06259, EC 2.4.1.259). Catalysed by alpha-1,2-mannosyltransferase: MONBRDRAFT_26137.
(10) (GlcNAc)2 (Man)7 (PP-Dol)1 <=> (GlcNAc)2 (Man)8 (PP-Dol)1. Dolichyl phosphate D-mannose + G10596 <=> Dolichyl phosphate + G10597 (R06260, EC 2.4.1.260). Catalysed by alpha-1,6-mannosyltransferase: MONBRDRAFT_31470.
(11) (GlcNAc)2 (Man)8 (PP-Dol)1 <=> (GlcNAc)2 (Man)9 (PP-Dol)1. Dolichyl phosphate D-mannose + G10597 <=> Dolichyl phosphate + G00007 (R06261, EC 2.4.1.261). Catalysed by alpha-1,2-mannosyltransferase: MONBRDRAFT_26137.
(12) From the substrate of step 1: Dolichyl phosphate <=> Dolichyl beta-D-glucosyl phosphate. Reaction R01005. No gene is listed for this step.
(13) Dolichyl beta-D-glucosyl phosphate + (GlcNAc)2 (Man)9 (PP-Dol)1 <=> (Glc)1 (GlcNAc)2 (Man)9 (PP-Dol)1. Reaction R06262. No gene is listed for this step.
(14) (Glc)1 (GlcNAc)2 (Man)9 (PP-Dol)1 <=> (Glc)2 (GlcNAc)2 (Man)9 (PP-Dol)1. Reaction R06263. No gene is listed for this step.
(15) (Glc)2 (GlcNAc)2 (Man)9 (PP-Dol)1 <=> (Glc)3 (GlcNAc)2 (Man)9 (PP-Dol)1. Reaction R06264. No gene is listed for this step.

## Reaction sequence 45 (genes listed for only part of it)
(1) L-Methionine <=> S-Adenosyl-L-methionine. Orthophosphate + Diphosphate + S-Adenosyl-L-methionine <=> ATP + L-Methionine + H2O (R00177, EC 2.5.1.6). Catalysed by S-adenosylmethionine synthetase: MONBRDRAFT_38559.
(2) S-Adenosyl-L-methionine <=> S-Adenosylmethioninamine. S-Adenosyl-L-methionine + H+ <=> S-Adenosylmethioninamine + CO2 (R00178, EC 4.1.1.50). Catalysed by S-adenosylmethionine decarboxylase: MONBRDRAFT_20810.
(3) S-Adenosylmethioninamine <=> 5'-Methylthioadenosine. S-Adenosylmethioninamine + Putrescine <=> 5'-Methylthioadenosine + Spermidine (R01920, EC 2.5.1.16). Catalysed by spermidine synthase: MONBRDRAFT_23668.
(4) 5'-Methylthioadenosine <=> 5-Methylthio-D-ribose. Reaction R01401. No gene is listed for this step.
(5) 5-Methylthio-D-ribose <=> S-Methyl-5-thio-D-ribose 1-phosphate. Reaction R04143. No gene is listed for this step.
(6) S-Methyl-5-thio-D-ribose 1-phosphate <=> S-Methyl-5-thio-D-ribulose 1-phosphate (R04420, EC 5.3.1.23). Catalysed by methylthioribose-1-phosphate isomerase: MONBRDRAFT_34861.
(7) S-Methyl-5-thio-D-ribulose 1-phosphate <=> 2,3-Diketo-5-methylthiopentyl-1-phosphate. S-Methyl-5-thio-D-ribulose 1-phosphate <=> 2,3-Diketo-5-methylthiopentyl-1-phosphate + H2O (R07392, EC 4.2.1.109). Catalysed by methylthioribulose-1-phosphate dehydratase: MONBRDRAFT_29994.
(8) 2,3-Diketo-5-methylthiopentyl-1-phosphate <=> 2-Hydroxy-3-keto-5-methylthiopentenyl-1-phosphate. Reaction R07393. No gene is listed for this step.
(9) 2-Hydroxy-3-keto-5-methylthiopentenyl-1-phosphate <=> 1,2-Dihydroxy-5-(methylthio)pent-1-en-3-one. Reaction R07394. No gene is listed for this step.
* Alternative to steps 8-9: 2,3-Diketo-5-methylthiopentyl-1-phosphate <=> 1,2-Dihydroxy-5-(methylthio)pent-1-en-3-one. 2,3-Diketo-5-methylthiopentyl-1-phosphate + H2O <=> 1,2-Dihydroxy-5-(methylthio)pent-1-en-3-one + Orthophosphate (R07395, EC 3.1.3.77). Catalysed by enolase-phosphatase E1: MONBRDRAFT_26645.
(10) 1,2-Dihydroxy-5-(methylthio)pent-1-en-3-one <=> 4-Methylthio-2-oxobutanoic acid. 1,2-Dihydroxy-5-(methylthio)pent-1-en-3-one + Oxygen <=> 4-Methylthio-2-oxobutanoic acid + Formate (R07364, EC 1.13.11.54). Catalysed by 1,2-dihydroxy-3-keto-5-methylthiopentene dioxygenase: MONBRDRAFT_12562.
(11) 4-Methylthio-2-oxobutanoic acid <=> L-Methionine. 4-Methylthio-2-oxobutanoic acid + L-Glutamate <=> L-Methionine + 2-Oxoglutarate (R07396, EC 2.6.1.5). Catalysed by tyrosine aminotransferase: MONBRDRAFT_23830.

## Reaction sequence 46 (genes listed for only part of it)
(1) trans,trans-Farnesyl diphosphate <=> Presqualene diphosphate. 2 trans,trans-Farnesyl diphosphate <=> Diphosphate + Presqualene diphosphate (R00702, EC 2.5.1.21). Catalysed by farnesyl-diphosphate farnesyltransferase: MONBRDRAFT_38891.
(2) Presqualene diphosphate <=> Squalene. Presqualene diphosphate + NADPH + H+ <=> Diphosphate + Squalene + NADP+ (R02872, EC 2.5.1.21). Catalysed by farnesyl-diphosphate farnesyltransferase: MONBRDRAFT_38891.
(3) Squalene <=> (S)-2,3-Epoxysqualene. Reaction R02874. No gene is listed for this step.
(4) (S)-2,3-Epoxysqualene <=> Lanosterol. Reaction R03199. No gene is listed for this step.
(5) Lanosterol <=> 4,4-Dimethyl-5alpha-cholesta-8,14,24-trien-3beta-ol. Lanosterol + 3 [Reduced NADPH---hemoprotein reductase] + 3 Oxygen <=> 4,4-Dimethyl-5alpha-cholesta-8,14,24-trien-3beta-ol + Formate + 3 [Oxidized NADPH---hemoprotein reductase] + 4 H2O (R05640, EC 1.14.14.154). Catalysed by sterol 14alpha-demethylase: MONBRDRAFT_38433.
(6) 4,4-Dimethyl-5alpha-cholesta-8,14,24-trien-3beta-ol <=> 14-Demethyllanosterol. 14-Demethyllanosterol + NADP+ <=> 4,4-Dimethyl-5alpha-cholesta-8,14,24-trien-3beta-ol + NADPH + H+ (R05639, EC 1.3.1.70). Catalysed by Delta14-sterol reductase (lamin-B receptor): MONBRDRAFT_38824.
(7) 14-Demethyllanosterol <=> 4alpha-Methylzymosterol-4-carboxylate. Reaction R07509. No gene is listed for this step.
(8) 4alpha-Methylzymosterol-4-carboxylate <=> 3-Keto-4-methylzymosterol. Reaction R07494. No gene is listed for this step.
(9) 3-Keto-4-methylzymosterol <=> 4alpha-Methylzymosterol. Reaction R07495. No gene is listed for this step.
(10) 4alpha-Methylzymosterol <=> 4alpha-Carboxy-5alpha-cholesta-8,24-dien-3beta-ol. Reaction R12403. No gene is listed for this step.
(11) 4alpha-Carboxy-5alpha-cholesta-8,24-dien-3beta-ol <=> Zymosterone. Reaction R12404. No gene is listed for this step.
(12) Zymosterone <=> Zymosterol. Reaction R12405. No gene is listed for this step.
(13) Zymosterol <=> 5alpha-Cholest-8-en-3beta-ol. Zymosterol + NADPH + H+ <=> 5alpha-Cholest-8-en-3beta-ol + NADP+ (R07498, EC 1.3.1.72). Catalysed by Delta24-sterol reductase: MONBRDRAFT_27834.
(14) 5alpha-Cholest-8-en-3beta-ol <=> Lathosterol. Reaction R03353. No gene is listed for this step.
(15) Lathosterol <=> 7-Dehydrocholesterol. Lathosterol + 2 Ferrocytochrome b5 + Oxygen + 2 H+ <=> 7-Dehydrocholesterol + 2 Ferricytochrome b5 + 2 H2O (R07215, EC 1.14.19.20). Catalysed by Delta7-sterol 5-desaturase: MONBRDRAFT_24115, MONBRDRAFT_32318, MONBRDRAFT_39006.
(16) 7-Dehydrocholesterol <=> Cholesterol. Cholesterol + NAD+ <=> 7-Dehydrocholesterol + NADH + H+ (R01451, EC 1.3.1.21). Catalysed by 7-dehydrocholesterol reductase: MONBRDRAFT_26465. Alternatively: Cholesterol + NADP+ <=> 7-Dehydrocholesterol + NADPH + H+ (R01456, EC 1.3.1.21). Catalysed by 7-dehydrocholesterol reductase: MONBRDRAFT_26465.

## Reaction sequence 47 (genes listed for only part of it)
(1) Dolichyl phosphate D-mannose + [Protein]-L-serine <=> (Man)1 (Ser/Thr)1. Dolichyl phosphate D-mannose + [Protein]-L-serine <=> Dolichyl phosphate + G13027 (R07620, EC 2.4.1.109). Catalysed by dolichyl-phosphate-mannose-protein mannosyltransferase: MONBRDRAFT_262, MONBRDRAFT_29409.
(2) (Man)1 (Ser/Thr)1 <=> (GlcNAc)1 (Man)1 (Ser/Thr)1. UDP-N-acetyl-D-glucosamine + G13027 <=> UDP + G13087 (R11407, EC 2.4.1.312). Catalysed by protein O-mannose beta-1,4-N-acetylglucosaminyltransferase: MONBRDRAFT_31627.
(3) (GlcNAc)1 (Man)1 (Ser/Thr)1 <=> O-mannose core M3. Reaction R12292. No gene is listed for this step.
(4) O-mannose core M3 <=> Phospho-core M3. Reaction R12293. No gene is listed for this step.
(5) New starting compound: CTP + D-Ribitol 5-phosphate <=> CDP-ribitol. CTP + D-Ribitol 5-phosphate <=> Diphosphate + CDP-ribitol (R02921, EC 2.7.7.40). Catalysed by D-ribitol-5-phosphate cytidylyltransferase: MONBRDRAFT_2255.
(6) CDP-ribitol + Phospho-core M3 <=> (GalNAc)1 (GlcNAc)1 (Man)1 (Rib-ol)1 (P)2 (Ser/Thr)1. Reaction R12294. No gene is listed for this step.
(7) (GalNAc)1 (GlcNAc)1 (Man)1 (Rib-ol)1 (P)2 (Ser/Thr)1 <=> (GalNAc)1 (GlcNAc)1 (Man)1 (Rib-ol)2 (P)3 (Ser/Thr)1. G13093 + CDP-ribitol <=> G13094 + CMP (R12295, EC 2.7.8.-). Catalysed by fukutin-related protein: MONBRDRAFT_27401.
(8) (GalNAc)1 (GlcNAc)1 (Man)1 (Rib-ol)2 (P)3 (Ser/Thr)1 <=> (GalNAc)1 (GlcNAc)1 (Man)1 (Rib-ol)2 (Xyl)1 (P)3 (Ser/Thr)1. UDP-D-xylose + G13094 <=> UDP + G13095 (R12244, EC 2.4.2.61). Catalysed by alpha-dystroglycan beta1,4-xylosyltransferase: MONBRDRAFT_16245.
(9) (GalNAc)1 (GlcNAc)1 (Man)1 (Rib-ol)2 (Xyl)1 (P)3 (Ser/Thr)1 <=> (GalNAc)1 (GlcA)1 (GlcNAc)1 (Man)1 (Rib-ol)2 (Xyl)1 (P)3 (Ser/Thr)1. G13095 + UDP-D-glucuronate <=> G13096 + UDP (R12296, EC 2.4.1.-). Catalysed by beta-1,4-glucuronyltransferase 1: MONBRDRAFT_26884.
(10) (GalNAc)1 (GlcA)1 (GlcNAc)1 (Man)1 (Rib-ol)2 (Xyl)1 (P)3 (Ser/Thr)1 <=> (GalNAc)1 (GlcA)1 (GlcNAc)1 (Man)1 (Rib-ol)2 (Xyl)2 (P)3 (Ser/Thr)1. G13096 + UDP-D-xylose <=> G13097 + UDP (R12297, EC 2.4.2.-). Catalysed by glycosyltransferase-like protein LARGE: MONBRDRAFT_13344.
(11) (GalNAc)1 (GlcA)1 (GlcNAc)1 (Man)1 (Rib-ol)2 (Xyl)2 (P)3 (Ser/Thr)1 <=> (GalNAc)1 (GlcA)2 (GlcNAc)1 (Man)1 (Rib-ol)2 (Xyl)2 (P)3 (Ser/Thr)1. G13097 + UDP-D-glucuronate <=> G13098 + UDP (R12298, EC 2.4.1.-). Catalysed by glycosyltransferase-like protein LARGE: MONBRDRAFT_13344.

## Reaction sequence 48
(1) L-Glutamine <=> Carbamoyl phosphate. 2 ATP + L-Glutamine + HCO3- + H2O <=> 2 ADP + Orthophosphate + L-Glutamate + Carbamoyl phosphate (R00575, EC 6.3.5.5). Catalysed by carbamoyl-phosphate synthase / aspartate carbamoyltransferase / dihydroorotase: MONBRDRAFT_37518.
(2) Carbamoyl phosphate <=> N-Carbamoyl-L-aspartate. Carbamoyl phosphate + L-Aspartate <=> Orthophosphate + N-Carbamoyl-L-aspartate (R01397, EC 2.1.3.2). Catalysed by carbamoyl-phosphate synthase / aspartate carbamoyltransferase / dihydroorotase: MONBRDRAFT_37518.
(3) N-Carbamoyl-L-aspartate <=> (S)-Dihydroorotate. (S)-Dihydroorotate + H2O <=> N-Carbamoyl-L-aspartate (R01993, EC 3.5.2.3). Catalysed by dihydroorotase: MONBRDRAFT_27072; carbamoyl-phosphate synthase / aspartate carbamoyltransferase / dihydroorotase: MONBRDRAFT_37518.
(4) (S)-Dihydroorotate <=> Orotate. (S)-Dihydroorotate + Quinone <=> Orotate + Hydroquinone (R01868, EC 1.3.5.2). Catalysed by dihydroorotate dehydrogenase: MONBRDRAFT_39284.
(5) Orotate + 5-Phospho-alpha-D-ribose 1-diphosphate <=> Orotidine 5'-phosphate. Orotidine 5'-phosphate + Diphosphate <=> Orotate + 5-Phospho-alpha-D-ribose 1-diphosphate (R01870, EC 2.4.2.10). Catalysed by uridine monophosphate synthetase: MONBRDRAFT_32885.
(6) Orotidine 5'-phosphate <=> UMP. Orotidine 5'-phosphate <=> UMP + CO2 (R00965, EC 4.1.1.23). Catalysed by uridine monophosphate synthetase: MONBRDRAFT_32885.

## Reaction sequence 49 (genes listed for only part of it)
(1) Propanoyl-CoA <=> Propenoyl-CoA. Electron-transferring flavoprotein + Propanoyl-CoA <=> Reduced electron-transferring flavoprotein + Propenoyl-CoA (R04432, EC 1.3.8.1). Catalysed by butyryl-CoA dehydrogenase: MONBRDRAFT_34864. Alternatively: Propanoyl-CoA + Oxygen <=> Propenoyl-CoA + Hydrogen peroxide (R12356, EC 1.3.3.6). Catalysed by acyl-CoA oxidase: MONBRDRAFT_29702.
(2) Propenoyl-CoA <=> 3-Hydroxypropionyl-CoA. 3-Hydroxypropionyl-CoA <=> Propenoyl-CoA + H2O (R03045, EC 4.2.1.17). Catalysed by enoyl-CoA hydratase: MONBRDRAFT_18132; enoyl-CoA hydratase / long-chain 3-hydroxyacyl-CoA dehydrogenase: MONBRDRAFT_10361.
(3) 3-Hydroxypropionyl-CoA <=> 3-Hydroxypropanoate. 3-Hydroxypropanoate + CoA <=> 3-Hydroxypropionyl-CoA + H2O (R03158, EC 3.1.2.4). Catalysed by 3-hydroxyisobutyryl-CoA hydrolase: MONBRDRAFT_33402.
(4) 3-Hydroxypropanoate <=> 3-Oxopropanoate. Reaction R01608. No gene is listed for this step.
(5) 3-Oxopropanoate <=> Acetyl-CoA. 3-Oxopropanoate + CoA + NAD+ <=> Acetyl-CoA + CO2 + NADH + H+ (R00705, EC 1.2.1.18, 1.2.1.27). Catalysed by malonate-semialdehyde dehydrogenase (acetylating) / methylmalonate-semialdehyde dehydrogenase: MONBRDRAFT_37029. Alternatively: 3-Oxopropanoate + CoA + NADP+ <=> Acetyl-CoA + CO2 + NADPH + H+ (R00706, EC 1.2.1.18). Catalysed by malonate-semialdehyde dehydrogenase (acetylating) / methylmalonate-semialdehyde dehydrogenase: MONBRDRAFT_37029.

## Reaction sequence 50 (genes listed for only part of it)
(1) UDP-glucose <=> UDP-glucuronate. Reaction R00286 (MONBRDRAFT_34909), as in step 1 of reaction sequence 38.
(2) UDP-glucuronate <=> beta-D-Glucuronoside. UDP-glucuronate + ROH <=> UDP + beta-D-Glucuronoside (R01383, EC 2.4.1.17). Catalysed by glucuronosyltransferase: MONBRDRAFT_37473.
(3) beta-D-Glucuronoside <=> D-Glucuronate. Reaction R01478. No gene is listed for this step.
(4) D-Glucuronate <=> L-Gulonate. L-Gulonate + NADP+ <=> D-Glucuronate + NADPH + H+ (R01481, EC 1.1.1.2). Catalysed by alcohol dehydrogenase (NADP+): MONBRDRAFT_20622, MONBRDRAFT_32881.
(5) L-Gulonate <=> 3-Dehydro-L-gulonate. L-Gulonate + NAD+ <=> 3-Dehydro-L-gulonate + NADH + H+ (R02640, EC 1.1.1.45). Catalysed by L-gulonate 3-dehydrogenase: MONBRDRAFT_2035.
(6) 3-Dehydro-L-gulonate <=> L-Xylulose. Reaction R01905. No gene is listed for this step.
(7) L-Xylulose <=> Xylitol. Xylitol + NADP+ <=> L-Xylulose + NADPH + H+ (R01904, EC 1.1.1.10). Catalysed by L-xylulose reductase: MONBRDRAFT_20420.
(8) Xylitol <=> D-Xylulose. Reaction R01896. No gene is listed for this step.
(9) D-Xylulose <=> D-Xylulose 5-phosphate. ATP + D-Xylulose <=> ADP + D-Xylulose 5-phosphate (R01639, EC 2.7.1.17). Catalysed by xylulokinase: MONBRDRAFT_28264.

## Reaction sequence 51 (genes listed for only part of it)
(1) L-Aspartate <=> 4-Phospho-L-aspartate. ATP + L-Aspartate <=> ADP + 4-Phospho-L-aspartate (R00480, EC 2.7.2.4). Catalysed by aspartate kinase: MONBRDRAFT_22547.
(2) 4-Phospho-L-aspartate <=> L-Aspartate 4-semialdehyde. L-Aspartate 4-semialdehyde + Orthophosphate + NADP+ <=> 4-Phospho-L-aspartate + NADPH + H+ (R02291, EC 1.2.1.11). Catalysed by aspartate-semialdehyde dehydrogenase: MONBRDRAFT_33451.
(3) L-Aspartate 4-semialdehyde <=> L-Homoserine. Reaction R01773 or R01775. No gene is listed for this step.
(4) L-Homoserine <=> O-Succinyl-L-homoserine. Succinyl-CoA + L-Homoserine <=> CoA + O-Succinyl-L-homoserine (R01777, EC 2.3.1.46). Catalysed by homoserine O-acetyltransferase/O-succinyltransferase: MONBRDRAFT_28812.
(5) O-Succinyl-L-homoserine <=> L-Cystathionine. O-Succinyl-L-homoserine + L-Cysteine <=> L-Cystathionine + Succinate (R03260, EC 2.5.1.48). Catalysed by cystathionine gamma-synthase: MONBRDRAFT_6768.
(6) From the product of step 3: L-Homoserine <=> O-Phospho-L-homoserine. Reaction R01771. No gene is listed for this step.
(7) O-Phospho-L-homoserine <=> L-Cystathionine. Reaction R13363. No gene is listed for this step.
(8) L-Cystathionine <=> L-Homocysteine. L-Cystathionine + H2O <=> L-Homocysteine + Ammonia + Pyruvate (R01286, EC 4.4.1.13). Catalysed by kynurenine---oxoglutarate transaminase / cysteine-S-conjugate beta-lyase / glutamine---phenylpyruvate transaminase: MONBRDRAFT_33534; cysteine-S-conjugate beta-lyase: MONBRDRAFT_6769.
(9) L-Homocysteine <=> L-Methionine. 5-Methyltetrahydrofolate + L-Homocysteine <=> Tetrahydrofolate + L-Methionine (R00946, EC 2.1.1.13). Catalysed by 5-methyltetrahydrofolate--homocysteine methyltransferase: MONBRDRAFT_37476.

## Reaction sequence 52 (genes listed for only part of it)
(1) Acetyl-CoA <=> Acetoacetyl-CoA. Reaction R00238 (MONBRDRAFT_32674, MONBRDRAFT_38241, MONBRDRAFT_26653, MONBRDRAFT_36727), as in step 28 of reaction sequence 1.
(2) Acetoacetyl-CoA + Acetyl-CoA <=> (S)-3-Hydroxy-3-methylglutaryl-CoA. (S)-3-Hydroxy-3-methylglutaryl-CoA + CoA <=> Acetyl-CoA + H2O + Acetoacetyl-CoA (R01978, EC 2.3.3.10). Catalysed by hydroxymethylglutaryl-CoA synthase: MONBRDRAFT_11388.
(3) (S)-3-Hydroxy-3-methylglutaryl-CoA <=> (R)-Mevalonate. (R)-Mevalonate + CoA + 2 NADP+ <=> (S)-3-Hydroxy-3-methylglutaryl-CoA + 2 NADPH + 2 H+ (R02082, EC 1.1.1.34). Catalysed by hydroxymethylglutaryl-CoA reductase (NADPH): MONBRDRAFT_32700.
(4) (R)-Mevalonate <=> (R)-5-Phosphomevalonate. Reaction R02245. No gene is listed for this step.
(5) (R)-5-Phosphomevalonate <=> (R)-5-Diphosphomevalonate. ATP + (R)-5-Phosphomevalonate <=> ADP + (R)-5-Diphosphomevalonate (R03245, EC 2.7.4.2). Catalysed by phosphomevalonate kinase: MONBRDRAFT_27803.
(6) (R)-5-Diphosphomevalonate <=> Isopentenyl diphosphate. ATP + (R)-5-Diphosphomevalonate <=> ADP + Orthophosphate + Isopentenyl diphosphate + CO2 (R01121, EC 4.1.1.33). Catalysed by diphosphomevalonate decarboxylase: MONBRDRAFT_26828.
(7) Isopentenyl diphosphate <=> Dimethylallyl diphosphate (R01123, EC 5.3.3.2). Catalysed by isopentenyl-diphosphate Delta-isomerase: MONBRDRAFT_34433.

## Reaction sequence 53 (genes listed for only part of it)
(1) Chorismate <=> Anthranilate. Chorismate + Ammonia <=> Anthranilate + Pyruvate + H2O (R00985, EC 4.1.3.27). Catalysed by anthranilate synthase / indole-3-glycerol phosphate synthase / phosphoribosylanthranilate isomerase: MONBRDRAFT_903. Alternatively: Chorismate + L-Glutamine <=> Anthranilate + Pyruvate + L-Glutamate (R00986, EC 4.1.3.27). Catalysed by anthranilate synthase / indole-3-glycerol phosphate synthase / phosphoribosylanthranilate isomerase: MONBRDRAFT_903.
(2) Anthranilate <=> N-(5-Phospho-D-ribosyl)anthranilate. Reaction R01073. No gene is listed for this step.
(3) N-(5-Phospho-D-ribosyl)anthranilate <=> 1-(2-Carboxyphenylamino)-1-deoxy-D-ribulose 5-phosphate (R03509, EC 5.3.1.24). Catalysed by anthranilate synthase / indole-3-glycerol phosphate synthase / phosphoribosylanthranilate isomerase: MONBRDRAFT_903.
(4) 1-(2-Carboxyphenylamino)-1-deoxy-D-ribulose 5-phosphate <=> Indoleglycerol phosphate. 1-(2-Carboxyphenylamino)-1-deoxy-D-ribulose 5-phosphate <=> Indoleglycerol phosphate + CO2 + H2O (R03508, EC 4.1.1.48). Catalysed by anthranilate synthase / indole-3-glycerol phosphate synthase / phosphoribosylanthranilate isomerase: MONBRDRAFT_903.
(5) Indoleglycerol phosphate <=> L-Tryptophan. L-Serine + Indoleglycerol phosphate <=> L-Tryptophan + D-Glyceraldehyde 3-phosphate + H2O (R02722, EC 4.2.1.20). Catalysed by tryptophan synthase: MONBRDRAFT_26458.

## Reaction sequence 54 (genes listed for only part of it)
(1) 2-Oxoglutarate + Acetyl-CoA <=> (R)-2-Hydroxybutane-1,2,4-tricarboxylate. Acetyl-CoA + H2O + 2-Oxoglutarate <=> (R)-2-Hydroxybutane-1,2,4-tricarboxylate + CoA (R00271, EC 2.3.3.14). Catalysed by homocitrate synthase: MONBRDRAFT_34312.
(2) (R)-2-Hydroxybutane-1,2,4-tricarboxylate <=> (Z)-But-1-ene-1,2,4-tricarboxylate. Reaction R03444. No gene is listed for this step.
(3) (Z)-But-1-ene-1,2,4-tricarboxylate <=> Homoisocitrate. Homoisocitrate <=> (Z)-But-1-ene-1,2,4-tricarboxylate + H2O (R04371, EC 4.2.1.36). Catalysed by homoaconitate hydratase: MONBRDRAFT_32374.
(4) Homoisocitrate <=> 2-Oxoadipate. Reaction R01934. No gene is listed for this step.
(5) 2-Oxoadipate <=> L-2-Aminoadipate. Reaction R01939 (MONBRDRAFT_33510), as in step 4 of reaction sequence 42.
(6) L-2-Aminoadipate <=> L-2-Aminoadipate adenylate. Reaction R03098. No gene is listed for this step.
(7) L-2-Aminoadipate adenylate <=> alpha-Aminoadipoyl-S-acyl enzyme. Reaction R04863. No gene is listed for this step.
(8) alpha-Aminoadipoyl-S-acyl enzyme <=> L-2-Aminoadipate 6-semialdehyde. Reaction R04390. No gene is listed for this step.
(9) L-2-Aminoadipate 6-semialdehyde <=> N6-(L-1,3-Dicarboxypropyl)-L-lysine. N6-(L-1,3-Dicarboxypropyl)-L-lysine + NADP+ + H2O <=> L-Glutamate + L-2-Aminoadipate 6-semialdehyde + NADPH + H+ (R02315, EC 1.5.1.10). Catalysed by saccharopine dehydrogenase (NADP+, L-glutamate forming): MONBRDRAFT_34020.
(10) N6-(L-1,3-Dicarboxypropyl)-L-lysine <=> L-Lysine. N6-(L-1,3-Dicarboxypropyl)-L-lysine + NAD+ + H2O <=> L-Lysine + 2-Oxoglutarate + NADH + H+ (R00715, EC 1.5.1.7). Catalysed by saccharopine dehydrogenase (NAD+, L-lysine forming): MONBRDRAFT_32342.

## Reaction sequence 55 (genes listed for only part of it)
(1) L-Tryptophan <=> L-Formylkynurenine. L-Tryptophan + Oxygen <=> L-Formylkynurenine (R00678, EC 1.13.11.11, 1.13.11.52). Catalysed by tryptophan 2,3-dioxygenase: MONBRDRAFT_33737; indoleamine 2,3-dioxygenase: MONBRDRAFT_31854.
(2) L-Formylkynurenine <=> L-Kynurenine. L-Formylkynurenine + H2O <=> Formate + L-Kynurenine (R01959, EC 3.5.1.9). Catalysed by arylformamidase: MONBRDRAFT_32923.
(3) L-Kynurenine <=> 3-Hydroxy-L-kynurenine. L-Kynurenine + Oxygen + NADPH + H+ <=> 3-Hydroxy-L-kynurenine + NADP+ + H2O (R01960, EC 1.14.13.9). Catalysed by kynurenine 3-monooxygenase: MONBRDRAFT_33218.
(4) 3-Hydroxy-L-kynurenine <=> 3-Hydroxyanthranilate. 3-Hydroxy-L-kynurenine + H2O <=> 3-Hydroxyanthranilate + L-Alanine (R02668, EC 3.7.1.3). Catalysed by kynureninase: MONBRDRAFT_26773.
(5) 3-Hydroxyanthranilate <=> 2-Amino-3-carboxymuconate semialdehyde. Reaction R02665. No gene is listed for this step.
(6) 2-Amino-3-carboxymuconate semialdehyde <=> 2-Aminomuconate semialdehyde. 2-Amino-3-carboxymuconate semialdehyde <=> 2-Aminomuconate semialdehyde + CO2 (R04323, EC 4.1.1.45). Catalysed by aminocarboxymuconate-semialdehyde decarboxylase: MONBRDRAFT_13314.
(7) 2-Aminomuconate semialdehyde <=> 2-Aminomuconate. Reaction R03889. No gene is listed for this step.

## Reaction sequence 56 (genes listed for only part of it)
(1) Heparan sulfate <=> (GlcA)2 (GlcN)1 (GlcNAc)1 (LIdoA)1 (S)4. Heparan sulfate + H2O <=> Heparan sulfate + G13034 (R07811, EC 3.2.1.166). Catalysed by heparanase: MONBRDRAFT_22110, MONBRDRAFT_24839, MONBRDRAFT_26729, MONBRDRAFT_29948, MONBRDRAFT_30511, MONBRDRAFT_34413.
(2) (GlcA)2 (GlcN)1 (GlcNAc)1 (LIdoA)1 (S)4 <=> (GlcA)2 (GlcN)1 (GlcNAc)1 (LIdoA)1 (S)3. G13034 + H2O <=> G13035 + Sulfate (R07812, EC 3.1.6.13). Catalysed by iduronate 2-sulfatase: MONBRDRAFT_22994, MONBRDRAFT_25248, MONBRDRAFT_27026, MONBRDRAFT_27633, MONBRDRAFT_28811, MONBRDRAFT_30487, MONBRDRAFT_32660.
(3) (GlcA)2 (GlcN)1 (GlcNAc)1 (LIdoA)1 (S)3 <=> (GlcA)2 (GlcN)1 (GlcNAc)1 (S)3. G13035 + H2O <=> G13036 + L-Iduronic acid (R07813, EC 3.2.1.76). Catalysed by L-iduronidase: MONBRDRAFT_23268.
(4) (GlcA)2 (GlcN)1 (GlcNAc)1 (S)3 <=> (GlcA)2 (GlcN)1 (GlcNAc)1 (S)2. Reaction R07814. No gene is listed for this step.
(5) (GlcA)2 (GlcN)1 (GlcNAc)1 (S)2 <=> (GlcA)2 (GlcNAc)2 (S)2. Acetyl-CoA + G13037 <=> CoA + G13038 (R07815, EC 2.3.1.78). Catalysed by heparan-alpha-glucosaminide N-acetyltransferase: MONBRDRAFT_30330.
(6) (GlcA)2 (GlcNAc)2 (S)2 <=> (GlcA)2 (GlcNAc)1 (S)2. Reaction R07816. No gene is listed for this step.

The pathway described above: Metabolic pathways - Monosiga brevicollis
KEGG pathway mbr01100
